One subsystem of ecoli_cf_base (nlarusstone/cf_fba), a genome-scale metabolic model of Escherichia coli str. K-12 substr. MG1655: 15 reactions and 19 genes.
The model file names no subsystems; reactions are grouped by the subsystem or pathway that their identifiers have in BiGG, VMH, KEGG or MetaCyc, so a group may be only a fragment of its pathway.

1. 4-(2-Aminoethyl)-1,2-benzenediol:oxygen oxidoreductase(deaminating)(flavin-containing), EC 1.4.3.21, 1.4.3.4, 1.4.9.2
   Dopamine + H2O + O2 -> 3,4-Dihydroxyphenylacetaldehyde + Hydrogen peroxide + Ammonium  (periplasm)
   Genes: tynA

2. allantoinase, EC 3.5.2.5
   Allantoin + H2O -> Allantoate + H+  (cytoplasm)
   Genes: allB

3. Carbamate kinase, EC 2.7.2.2
   ATP + CO2 + Ammonium <-> ADP + Carbamoyl phosphate + 2 H+  (cytoplasm)
   Genes: ybcF or yahI or yqeA

4. Cyanate aminohydrolase, EC 4.2.1.104
   Cyanate + 3 H+ + Bicarbonate -> 2 CO2 + Ammonium  (cytoplasm)
   Genes: cynS

5. NADH:flavorubredoxin oxidoreductase, EC 1.7.1.14
   H+ + Nicotinamide adenine dinucleotide - reduced + 2 Nitric oxide -> H2O + Nitrous oxide + Nicotinamide adenine dinucleotide  (cytoplasm)
   Genes: norV and norW

6. Nitrate reductase (Ubiquinol-8)
   Nitrate [periplasm] + Ubiquinol-8 [cytoplasm] -> H2O [periplasm] + Nitrite [periplasm] + Ubiquinone-8 [cytoplasm]
   Genes: (napB and napA) and napC and napG and napH

7. nitrite Reductase (Ubiquinole-8, periplasm)
   2 H+ [periplasm] + Nitrite [periplasm] + 3 Ubiquinol-8 [cytoplasm] -> 2 H2O [periplasm] + Ammonium [periplasm] + 3 Ubiquinone-8 [cytoplasm]
   Genes: nrfA and nrfB and nrfC and nrfD

8. nitrite Reductase (Menaquinole-8, periplasm)
   2 H+ [periplasm] + 3 Menaquinol 8 [cytoplasm] + Nitrite [periplasm] -> 2 H2O [periplasm] + 3 Menaquinone 8 [cytoplasm] + Ammonium [periplasm]
   Genes: nrfA and nrfB and nrfC and nrfD

9. Nitrate reductase (Menaquinol-8) (periplasm), EC 1.7.99.4
   Menaquinol 8 [cytoplasm] + Nitrate [periplasm] -> H2O [periplasm] + Menaquinone 8 [cytoplasm] + Nitrite [periplasm]
   Genes: (napB and napA) and napC

10. nitric oxide dioxygenase, EC 1.14.12.17
   Nicotinamide adenine dinucleotide - reduced + 2 Nitric oxide + 2 O2 -> H+ + Nicotinamide adenine dinucleotide + 2 Nitrate  (cytoplasm)
   Genes: hmp

11. nitric oxide dioxygenase, EC 1.14.12.17
   Nicotinamide adenine dinucleotide phosphate - reduced + 2 Nitric oxide + 2 O2 -> H+ + Nicotinamide adenine dinucleotide phosphate + 2 Nitrate  (cytoplasm)
   Genes: hmp

12. oxamate transcarbamoylase, EC 2.1.3.5
   Oxalureate + Phosphate -> Carbamoyl phosphate + Oxamate  (cytoplasm)

13. Phenethylamine oxidase, EC 1.4.3.21, 1.4.3.22, 1.4.3.4
   H2O + O2 + Phenethylamine -> Hydrogen peroxide + Ammonium + Phenylacetaldehyde  (periplasm)
   Genes: tynA

14. Tyramine:oxygen oxidoreductase(deaminating)(flavin-containing) (periplasm), EC 1.4.3.21, 1.4.3.22, 1.4.3.4
   H2O + O2 + Tyramine -> 4-Hydroxyphenylacetaldehyde + Hydrogen peroxide + Ammonium  (periplasm)
   Genes: tynA

15. Ureidoglycolate hydrolase, EC 3.5.1.116, 3.5.3.19
   H2O + 2 H+ + (-)-Ureidoglycolate -> CO2 + Glyoxylate + 2 Ammonium  (cytoplasm)
   Genes: allA

Genes: tynA, allB, ybcF, yahI, yqeA, cynS, norV, norW, napB, napA, napC, napG, napH, hmp, nrfA, nrfB, nrfC, nrfD, allA

Subsystem: Nitrogen metabolism